A KEGG organism pathway
Organism: Vibrio sp. STUT-A16 (Prokaryotes > Bacteria > other Gammaproteobacteria > Vibrio)
The steps and any description are KEGG's general ones. This genome's genes are matched to them by orthology.
Only part of this genome's gene assignments is listed here.

Reactions
- Phenylpyruvate <=> L-Phenylalanine. L-Phenylalanine + 2-Oxoglutarate <=> Phenylpyruvate + L-Glutamate (R00694, EC 2.6.1.9). Catalysed by histidinol-phosphate aminotransferase: hisC (VspSTUT16_19980).
- L-Phenylalanine => 2-Phenylacetamide. L-Phenylalanine + Oxygen <=> 2-Phenylacetamide + CO2 (R00698, EC 1.11.1.21). Catalysed by catalase-peroxidase: katG2 (VspSTUT16_32850).
- L-Phenylalanine => L-Tyrosine. Tetrahydrobiopterin + L-Phenylalanine + Oxygen <=> Dihydrobiopterin + L-Tyrosine + H2O (R01795, EC 1.14.16.1). Catalysed by phenylalanine-4-hydroxylase: phhA (VspSTUT16_44980).

This pathway is Phenylalanine metabolism - Vibrio sp. STUT-A16.
KEGG pathway vis00360
Class: Metabolism > Amino acid metabolism
